One subsystem of AGORA2 Escherichia coli EC1846, a genome-scale metabolic model of Escherichia coli EC1846, version 2.01: 13 reactions and 12 genes.

- ATP + pantetheine <=> ADP + H+ + Pantetheine 4-phosphate in the cytosol. ATP:Pantothenate 4-Phosphotransferase (EC 2.7.1.33), encoded by 1005541.3.4826_7.peg.
- ATP + H+ + Pantetheine 4-phosphate => Dephospho-CoA + Diphosphate in the cytosol. Phosphopantetheine Adenylyltransferase (Ec 2.7.7.3), encoded by 1005541.3.4440_15.peg.
- ATP + Dephospho-CoA => ADP + CoA + H+ in the cytosol. Dephospho Coenzyme A Kinase (EC 2.7.1.24), encoded by 1005541.3.91_12.peg.
- 2-Dehydropantoate <=> 3-methyl-2-oxobutanoate + formaldehyde in the cytosol. 2 dehydropantoate formaldehyde lyase 3 methyl 2 oxobutanoate forming, encoded by ECEC1846_RS02120.
- 3-methyl-2-oxobutanoate + H2O + 5,10-Methylenetetrahydrofolate => 2-Dehydropantoate + 5,6,7,8-Tetrahydrofolate in the cytosol. 3-methyl-2-oxobutanoate hydroxymethyltransferase (EC 2.1.2.11), encoded by 1005541.3.124.peg.
- 2-Dehydropantoate + H+ + NADPH => NADP+ + (R)-Pantoate in the cytosol. 2-dehydropantoate 2-reductase (EC 1.1.1.169), encoded by 1005541.3.461.peg.
- beta-alanine + ATP + (R)-Pantoate => AMP + H+ + (R)-Pantothenate + Diphosphate in the cytosol. pantothenate synthase (EC 6.3.2.1), encoded by 1005541.3.123.peg.
- ATP + (R)-Pantothenate => D-4-Phosphopantothenate + ADP + H+ in the cytosol. Pantothenate Kinase (EC 2.7.1.33), encoded by 1005541.3.4826_7.peg.
- D-4-Phosphopantothenate + ATP + L-cysteine => N-((R)-4-Phosphopantothenoyl)-L-cysteine + AMP + H+ + Diphosphate in the cytosol. Phosphopantothenate-Cysteine Ligase (EC 6.3.2.-, 6.3.2.5), encoded by ECEC1846_RS04110.
- N-((R)-4-Phosphopantothenoyl)-L-cysteine + H+ => CO2 + Pantetheine 4-phosphate in the cytosol. Phosphopantothenoylcysteine Decarboxylase (EC 4.1.1.36), encoded by 1005541.3.4445.peg.
- D-4-Phosphopantothenate + CTP + L-cysteine => N-((R)-4-Phosphopantothenoyl)-L-cysteine + CMP + H+ + Diphosphate in the cytosol. (R)-4-Phosphopantothenate:L-Cysteine Ligase Ec:6.3.2.5, encoded by 1005541.3.4445.peg.
- apoprotein + CoA => acyl carrier protein + H+ + adenosine 3,5-bismonophosphate(4-) in the cytosol. acyl-carrier protein synthase (EC 2.7.8.7), encoded by ECEC1846_RS09295 or ECEC1846_RS19380.
- acyl carrier protein + H2O => apoprotein + H+ + Pantetheine 4-phosphate in the cytosol. [acyl-carrier-protein] phosphodiesterase (EC 3.1.4.14), encoded by ECEC1846_RS23085.

Genes: ECEC1846_RS02120, ECEC1846_RS09295, ECEC1846_RS19380, ECEC1846_RS23085, 1005541.3.91_12.peg, 1005541.3.461.peg, 1005541.3.124.peg, 1005541.3.123.peg, 1005541.3.4826_7.peg, 1005541.3.4445.peg, ECEC1846_RS04110, 1005541.3.4440_15.peg

Subsystem: CoA synthesis